Alternate Carbon Metabolism in an organism or community that the file does not name
Subsystem of KG4_re.fbamodel (YunliEricHsieh/IMIC), a genome-scale metabolic model of an organism or community that the file does not name. It holds 6 reactions and 6 genes.
The model file names no subsystems; reactions are grouped by the subsystem or pathway that their identifiers have in BiGG, VMH, KEGG or MetaCyc, so a group may be only a fragment of its pathway.

- H2O + LACT ⇌ D-Glucose + Galactose in the cytosol. Lactose galactohydrolase (EC 3.2.1.23, 3.2.1.108), encoded by gene-HLX46_RS05450. Rhea 10079, 28662; KEGG R01100, R06114; MetaNetX MNXR101000.
- Maltose + Maltohexaose ⇌ D-Glucose + Maltoheptaose in the cytosol. Amylomaltase (maltohexaose) (EC 2.4.1.25), encoded by gene-HLX46_RS01670. MetaNetX MNXR138050.
- D-mannose-6-phosphate ⇌ D-fructose-6-phosphate in the cytosol. D-mannose-6-phosphate aldose-ketose-isomerase (EC 5.3.1.8), encoded by gene-HLX46_RS03860. Rhea 12359; KEGG R00772; MetaNetX MNXR138575.
- H2O + Glycerone-phosphate → Phosphate + Glycerone in the cytosol. Glycerone phosphate phosphohydrolase (alkaline optimum) (EC 3.1.3.1, 3.1.3.2), encoded by gene-HLX46_RS09280 and gene-HLX46_RS08820. Rhea 51731, 51729; KEGG R01010; MetaNetX MNXR95764.
- Phosphate + Maltohexaose ⇌ Glucose-1-phosphate + Maltopentaose in the cytosol. Maltodextrin phosphorylase (maltohexaose), encoded by gene-HLX46_RS05385. MetaNetX MNXR138620, MNXR140397.
- Phosphate + Maltopentaose ⇌ Glucose-1-phosphate + Maltotetraose in the cytosol. Maltodextrin phosphorylase (maltopentaose), encoded by gene-HLX46_RS05385. MetaNetX MNXR140396, MNXR138619.

Genes: gene-HLX46_RS05450, gene-HLX46_RS05385, gene-HLX46_RS03860, gene-HLX46_RS09280, gene-HLX46_RS08820, gene-HLX46_RS01670